One subsystem of AGORA 1.03 Klebsiella pneumoniae pneumoniae MGH78578, a genome-scale metabolic model of Klebsiella pneumoniae pneumoniae MGH78578: 21 reactions and 18 genes.

1. L-aspartate oxidase, EC 1.4.3.16, 1.4.3.2
   L-aspartate(1-) + H2O + O2 => Hydrogen peroxide + Ammonium + Oxaloacetate  (cytosol)
   Genes: 272620.3.peg.2907

2. L-aspartate oxidase, EC 1.5.99
   L-aspartate(1-) + Fumarate => H+ + Iminoaspartate + Succinate  (cytosol)

3. quinolinate synthase, EC 2.5.1.72
   Dihydroxyacetone phosphate + Iminoaspartate => 2 H2O + phosphate + quinolinate(2-)  (cytosol)
   Genes: 272620.3.peg.763

4. Nicotinate-Nucleotide Diphosphorylase (Carboxylating), EC 2.4.2.19
   2 H+ + 5-Phospho-alpha-D-ribose 1-diphosphate + quinolinate(2-) => CO2 + Nicotinate D-ribonucleotide + Diphosphate  (cytosol)
   Genes: 272620.3.peg.112

5. Nicotinate-Nucleotide Adenylyltransferase, EC 2.7.7.1, 2.7.7.18
   ATP + H+ + Nicotinate D-ribonucleotide => Deamino-NAD+ + Diphosphate  (cytosol)
   Genes: 272620.3.peg.692

6. NAD synthase (nh3), EC 6.3.1.5, 6.3.5.1
   ATP + Deamino-NAD+ + Ammonium => AMP + H+ + NAD+ + Diphosphate  (cytosol)
   Genes: 272620.3.peg.1247

7. NAD Synthase (Glutamine-Hydrolysing), EC 6.3.5.1
   ATP + Deamino-NAD+ + L-glutamine + H2O => AMP + L-glutamate(1-) + H+ + NAD+ + Diphosphate  (cytosol)

8. Nicotinate-nucleotide dimethylbenzimidazole phosphoribosyltransferase, EC 2.4.2.21
   5,6-Dimethylbenzimidazole + Nicotinate D-ribonucleotide => N1-(5-Phospho-alpha-D-ribosyl)-5,6-dimethylbenzimidazole + H+ + Nicotinate  (cytosol)
   Genes: 272620.3.peg.2471 or 272620.3.peg.3185

9. NAPRTase, EC 2.4.2.11
   H+ + Nicotinate + 5-Phospho-alpha-D-ribose 1-diphosphate => Nicotinate D-ribonucleotide + Diphosphate  (cytosol)
   Genes: 272620.3.peg.985

10. Nicotinate D-Ribonucleotide Phosphohydrolase, EC 3.1.3.-, 3.1.3.5
   H2O + Nicotinate D-ribonucleotide => Nicotinate D-ribonucleoside + phosphate  (cytosol)
   Genes: 272620.3.peg.4278 or 272620.3.peg.467

11. nucleotide phosphatase, EC 2.4.2.1
   H+ + Nicotinate + alpha-D-Ribose 1-phosphate <=> Nicotinate D-ribonucleoside + phosphate  (cytosol)
   Genes: 272620.3.peg.4852

12. L-aspartate oxidase, EC 1.4.3.16
   L-aspartate(1-) + O2 => Hydrogen peroxide + H+ + Iminoaspartate  (cytosol)
   Genes: 272620.3.peg.2907

13. L-aspartate oxidase
   L-aspartate(1-) + FMN => Reduced FMN + H+ + Iminoaspartate  (cytosol)
   Genes: 272620.3.peg.4897

14. NAD Kinase, EC 2.7.1.23
   ATP + NAD+ => ADP + H+ + NADP+  (cytosol)
   Genes: 272620.3.peg.2942

15. NAD kinase (dTTP), EC 2.7.1.23
   dTTP + NAD+ => dTDP + H+ + NADP+  (cytosol)
   Genes: 272620.3.peg.2942

16. nicotinamide-nucleotide adenylyltransferase, EC 2.7.7.1, 2.7.7.18
   ATP + H+ + NMN => NAD+ + Diphosphate  (cytosol)
   Genes: 272620.3.peg.4857

17. NMN phosphatase
   ADP + H+ + NMN => ATP + N-Ribosylnicotinamide  (cytosol)
   Genes: 272620.3.peg.4857

18. Purine-Nucleoside Phosphorylase, EC 2.4.2, 2.4.2.1
   phosphate + N-Ribosylnicotinamide <=> H+ + Nicotinamide + alpha-D-Ribose 1-phosphate  (cytosol)
   Genes: 272620.3.peg.4852

19. nicotinamidase, EC 3.5.1.19
   H2O + Nicotinamide => Nicotinate + Ammonium  (cytosol)
   Genes: 272620.3.peg.1221

20. NAD(P) transhydrogenase (B-specific)
   NAD+ + NADPH <=> NADH + NADP+  (cytosol)
   Genes: (272620.3.peg.1532 and 272620.3.peg.1533) or 272620.3.peg.4294

21. NAD(P) transhydrogenase, EC 1.6.1.1
   2 H+ [extracellular space] + NADH [cytosol] + NADP+ [cytosol] => 2 H+ [cytosol] + NAD+ [cytosol] + NADPH [cytosol]
   Genes: (272620.3.peg.1532 and 272620.3.peg.1533) or 272620.3.peg.4294

Subsystem: NAD metabolism